One subsystem of Path2Models BMID000000142337, a genome-scale metabolic model of Pectobacterium carotovorum subsp. carotovorum PCC21: 2 reactions and 2 genes.
The model assigns no subsystems; reactions are grouped by the KEGG pathway of their KEGG reaction, so a group may be only a fragment of its pathway. Arrows are two-way because the pipeline did not curate directions.

1. (S)-3-hydroxyacyl-CoA:NAD+ oxidoreductase, EC 1.1.1.157, 1.1.1.35
   H(+) + NADH(2-) + 3-oxoadipyl-CoA(5-) <=> 3-hydroxyadipyl-CoA + NAD(+)  (intracellular)
   Genes: PCC21_001940 or PCC21_028900

2. (3S)-3-hydroxyacyl-CoA hydro-lyase, EC 4.2.1.17
   H2O + 2,3-didehydroadipoyl-CoA <=> 3-hydroxyadipyl-CoA  (intracellular)
   Genes: PCC21_001940 or PCC21_028900

Subsystem: Caprolactam degradation